Organism: Prevotella bivia DSM 20514
Category: Metabolite Pathway / Metabolic
Propagated by homology from SMP0001771

## Summary
Phospholipids are membrane components in E. coli. The major phospholipids of E. coli are phosphatidylethanolamine, phosphatidylglycerol, and cardiolipin. All phospholipids contain sn-glycerol-3-phosphate esterified with fatty acids at the sn-1 and sn-2 positions. The reaction starts from a glycerone phosphate (dihydroxyacetone phosphate) produced in glycolysis. The glycerone phosphate is transformed into an sn-glycerol 3-phosphate (glycerol 3 phosphate) by NADPH-driven glycerol-3-phosphate dehydrogenase. sn-Glycerol 3-phosphate is transformed to a 1-acyl-sn-glycerol 3-phosphate (lysophosphatidic acid). This can be achieved by an sn-glycerol-3-phosphate acyltransferase that interacts either with a long-chain acyl-CoA or with an acyl-[acp]. The 1-acyl-sn-glycerol 3-phosphate is transformed into a 1,2-diacyl-sn-glycerol 3-phosphate (phosphatidic acid) through a 1-acylglycerol-3-phosphate O-acyltransferase. This compound is then converted into a CPD-diacylglycerol through a CTP phosphatidate cytididyltransferase. CPD-diacylglycerol can be transformed either into an L-1-phosphatidylserine or an L-1-phosphatidylglycerol-phosphate through a phosphatidylserine synthase or a phosphatidylglycerophosphate synthase, respectively. The L-1-phosphatidylserine transforms into L-1-phosphatidylethanolamine through a phosphatidylserine decarboxylase. On the other hand, L-1-phosphatidylglycerol-phosphate gets transformed into an L-1-phosphatidyl-glycerol through a phosphatidylglycerophosphatase. These 2 products combine to produce a cardiolipin and an ethanolamine. The L-1 phosphatidyl-glycerol can also interact with cardiolipin synthase resulting in a glycerol and a cardiolipin.

Pathway: Phospholipid Biosynthesis CL(10:0/18:1(9Z)/10:0/18:1(9Z)) (SMP0559459)